Pyrimidine metabolism in Listeria monocytogenes serotype 1/2a str. 88-0478
Subsystem of 1196176.3 (emmamglass/PATHGENN), a genome-scale metabolic model of Listeria monocytogenes serotype 1/2a str. 88-0478. It holds 64 reactions and 55 genes.
The model file names no subsystems; reactions are grouped by the subsystem or pathway that their identifiers have in BiGG, VMH, KEGG or MetaCyc, so a group may be only a fragment of its pathway.
The model names genes by KEGG entries, such as sfa:Sfla_2548. These are probably homologs, not this organism's own genes.

- 5-Methylcytosine + H2O + H+ <-> Thymine + NH3 in the cytosol. 5-Methylcytosine aminohydrolase (EC 3.5.4.1), encoded by sfa:Sfla_2548.
- Phosphate + Thymidine <-> deoxyribose-1-phosphate + Thymine in the cytosol. Thymidine:Phosphate Deoxy-Alpha-D-Ribosyltransferase (EC 2.4.2.2, 2.4.2.4), encoded by lmn:LM5578_2195.
- Phosphate + Deoxyuridine <-> Uracil + deoxyribose-1-phosphate in the cytosol. deoxyuridine:orthophosphate 2-deoxy-D-ribosyltransferase (EC 2.4.2.1, 2.4.2.23, 2.4.2.3), encoded by lmn:LM5578_2195 or lmo:lmo1953 or lmo:lmo1856.
- Uracil + ribose-5-phosphate <-> H2O + Pseudouridine 5'-phosphate in the cytosol. 5-ribosyluracil 5-phosphate synthetase (EC 3.2.-.-, 4.2.1.70), encoded by lmo:lmo2340.
- Pseudouridine + ATP <-> Pseudouridine 5'-phosphate + ADP + H+ in the cytosol. ATP:pseudouridine 5'-phosphotransferase (EC 2.7.1.83), encoded by lmh:LMHCC_0265.
- Phosphate + Uridine <-> Ribose 1-phosphate + Uracil in the cytosol. Uridine:Phosphate Alpha-D-Ribosyltransferase (EC 2.4.2.2, 2.4.2.3), encoded by lmn:LM5578_2195.
- Uracil + PRPP -> PPi + H+ + UMP in the cytosol. UMP diphosphorylase (EC 2.4.2.9), encoded by lmo:lmo2538 or lmo:lmo1840.
- UMP + H2O -> Uridine + Phosphate in the cytosol. Rxnqt-4150 (EC 3.1.3.5), encoded by pbut:DTO10_09525 or pdh:B9T62_01610 or lmr:LMR479A_0138 or bih:BIP78_1623.
- H2O + H+ + Cytidine <-> NH3 + Uridine in the cytosol. Cytidine Deaminase (EC 3.5.4.5), encoded by sagp:V193_04415 or lmo:lmo1463.
- ITP + Uridine <-> H+ + IDP + UMP in the cytosol. ITP:uridine 5'-phosphotransferase (EC 2.7.1.48), encoded by lmo:lmo1497.
- ITP + Cytidine <-> CMP + H+ + IDP in the cytosol. ITP:cytidine 5'-phosphotransferase (EC 2.7.1.48), encoded by lmo:lmo1497.
- ATP + H+ + UMP <-> ADP + UDP in the cytosol. Ump Kinase (EC 2.7.4.14, 2.7.4.22, 2.7.4.4), encoded by lmo:lmo1313 or lmo:lmo1939.
- Uridine + dUTP <-> H+ + UMP + dUDP in the cytosol. dUTP:uridine 5'-phosphotransferase (EC 2.7.1.48), encoded by lmo:lmo1497.
- dGTP + Uridine <-> H+ + UMP + dGDP in the cytosol. dGTP:uridine 5'-phosphotransferase (EC 2.7.1.48), encoded by lmo:lmo1497.
- GTP + Uridine <-> GDP + H+ + UMP in the cytosol. GTP:uridine 5'-phosphotransferase (EC 2.7.1.48), encoded by lmo:lmo1497.
- UTP + Uridine <-> UDP + H+ + UMP in the cytosol. UTP:uridine 5'-phosphotransferase (EC 2.7.1.48), encoded by lmo:lmo1497.
- Uridine + dCTP <-> H+ + UMP + dCDP in the cytosol. dCTP:uridine 5'-phosphotransferase (EC 2.7.1.48), encoded by lmo:lmo1497.
- Uridine + TTP <-> H+ + UMP + dTDP in the cytosol. dTTP:uridine 5'-phosphotransferase (EC 2.7.1.48), encoded by lmo:lmo1497.
- ATP + Uridine <-> ADP + H+ + UMP in the cytosol. ATP:uridine 5'-phosphotransferase (EC 2.7.1.48), encoded by lmo:lmo1497.
- dATP + Uridine <-> H+ + UMP + dADP in the cytosol. dATP:uridine 5'-phosphotransferase (EC 2.7.1.48), encoded by lmo:lmo1497.
- dATP + Cytidine <-> CMP + H+ + dADP in the cytosol. dATP:cytidine 5'-phosphotransferase (EC 2.7.1.48), encoded by lmo:lmo1497.
- ATP + H+ + dTMP <-> dTDP + ADP in the cytosol. Thymidylate Kinase (EC 2.7.4.12, 2.7.4.13, 2.7.4.9), encoded by lmo:lmo2693.
- ATP + dTDP <-> ADP + TTP in the cytosol. Dtdp Phosphotransferase (EC 2.7.4.6), encoded by lmo:lmo1929.
- TTP + Cytidine <-> CMP + H+ + dTDP in the cytosol. dTTP:cytidine 5'-phosphotransferase (EC 2.7.1.48), encoded by lmo:lmo1497.
- dCDP + ATP <-> dCTP + ADP in the cytosol. Dcdp Phosphotransferase (EC 2.7.4.6), encoded by lmo:lmo1929.
- dCTP + Cytidine <-> CMP + H+ + dCDP in the cytosol. dCTP:cytidine 5'-phosphotransferase (EC 2.7.1.48), encoded by lmo:lmo1497.
- ATP + H+ + dCMP <-> ADP + dCDP in the cytosol. Cytidylate Kinase (EC 2.7.4.14, 2.7.4.25), encoded by lmo:lmo1939.
- CDP + trdrd <-> H2O + dCDP + trdox in the cytosol. 2'-Deoxycytidine diphosphate:oxidized-thioredoxin 2'-oxidoreductase (EC 1.17.4.1), encoded by lmo:lmo2154 or lmo:lmo2155 or naa:Nps_03390.
- H2O + dCDP -> Phosphate + 2 H+ + dCMP in the cytosol. dCDP nucleotidohydrolase (EC 3.6.1.12, 3.6.1.6), encoded by tgr:Tgr7_0591.
- dCMP + H2O + H+ <-> dUMP + NH3 in the cytosol. Dcmp Aminohydrolase (EC 3.5.4.12), encoded by lmn:LM5578_1625.
- H2O + dUMP -> Deoxyuridine + Phosphate in the cytosol. 5'-Nucleotidase (Dump) (EC 3.1.3.5), encoded by pbut:DTO10_09525 or prq:CYG50_02685 or pdh:B9T62_01610 or lmr:LMR479A_0138 or bih:BIP78_1623.
- H2O + H+ + Deoxycytidine <-> NH3 + Deoxyuridine in the cytosol. Deoxycytidine aminohydrolase (EC 3.5.4.14, 3.5.4.5), encoded by sagp:V193_04415 or lmo:lmo1463.
- ATP + Deoxyuridine <-> ADP + H+ + dUMP in the cytosol. ATP:deoxyuridine 5'-phosphotransferase (EC 2.7.1.21), encoded by lmn:LM5578_2739.
- ATP + H+ + dUMP <-> dUDP + ADP in the cytosol. ATP:dUMP phosphotransferase (EC 2.7.4.4, 2.7.4.9), encoded by lmo:lmo2693.
- ATP + dUDP <-> ADP + dUTP in the cytosol. Dudp Phosphotransferase (EC 2.7.4.6), encoded by lmo:lmo1929.
- dUTP + H2O -> PPi + 2 H+ + dUMP in the cytosol. Dutp Pyrophosphatase (EC 3.6.1.19, 3.6.1.23), encoded by lmn:LM5578_1838 or gct:GC56T3_0826 or lmn:LM5578_1312 or ntr:B0W44_04475.
- 5-10-Methylenetetrahydrofolate + dUMP -> Dihydrofolate + dTMP in the cytosol. 5,10-Methylenetetrahydrofolate:dUMP C-methyltransferase (EC 2.1.1.45), encoded by lmn:LM5578_2076.
- dTMP + H2O -> Thymidine + Phosphate in the cytosol. 5'-nucleotidase (dTMP) (EC 3.1.3.35, 3.1.3.5), encoded by pbut:DTO10_09525 or prq:CYG50_02685 or pdh:B9T62_01610 or lmr:LMR479A_0138 or bih:BIP78_1623.
- Thymidine + ATP <-> dTMP + ADP + H+ in the cytosol. ATP:thymidine 5'-phosphotransferase (EC 2.7.1.21), encoded by lmn:LM5578_2739.
- dUTP + Cytidine <-> CMP + H+ + dUDP in the cytosol. dUTP:cytidine 5'-phosphotransferase (EC 2.7.1.48), encoded by lmo:lmo1497.
- UDP + trdrd <-> H2O + dUDP + trdox in the cytosol. 2'-Deoxyuridine 5'-diphosphate:oxidized-thioredoxin (EC 1.17.4.1), encoded by lmo:lmo2154 or lmo:lmo2155 or naa:Nps_03390.
- trdox + NADPH + H+ <-> trdrd + NADP in the cytosol. Thioredoxin Reductase (Nadph) (EC 1.6.4.5, 1.8.1.9), encoded by mvq:MYVA_2637 or hcv:FTV88_2844 or chg:AXF12_10775 or cte:CT1512 or lmo:lmo2478 or elm:ELI_0642 or tfa:BW733_11380 or rop:ROP_71870 or git:C6V83_10585.
- H2O + dCMP -> Deoxycytidine + Phosphate in the cytosol. 5'-Nucleotidase (Dcmp) (EC 3.1.3.-, 3.1.3.5), encoded by pbut:DTO10_09525 or prq:CYG50_02685 or pdh:B9T62_01610 or lmr:LMR479A_0138 or bih:BIP78_1623.
- dCTP + H2O -> PPi + 2 H+ + dCMP in the cytosol. dCTP nucleotidohydrolase (EC 3.6.1.12, 3.6.1.65, 3.6.1.9), encoded by tgr:Tgr7_0591.
- dGTP + Cytidine <-> CMP + H+ + dGDP in the cytosol. dGTP:cytidine 5'-phosphotransferase (EC 2.7.1.48), encoded by lmo:lmo1497.
- Cytosine + Ribose 1-phosphate -> Phosphate + Cytidine in the cytosol. Cytidine:orthophosphate alpha-D-ribosyltransferase (EC 2.4.2.2), encoded by lmn:LM5578_2195.
- UTP + Cytidine <-> UDP + CMP + H+ in the cytosol. UTP:cytidine 5'-phosphotransferase (EC 2.7.1.48), encoded by lmo:lmo1497.
- ATP + Cytidine <-> ADP + CMP + H+ in the cytosol. ATP:cytidine 5'-phosphotransferase (EC 2.7.1.-, 2.7.1.213, 2.7.1.48), encoded by lmo:lmo1497.
- GTP + Cytidine <-> GDP + CMP + H+ in the cytosol. GTP:cytidine 5'-phosphotransferase (EC 2.7.1.-, 2.7.1.48), encoded by lmo:lmo1497.
- Cytosine + H2O + H+ -> Uracil + NH3 in the cytosol. Cytosine aminohydrolase (EC 3.5.4.1), encoded by sfa:Sfla_2548.
- CMP + H2O -> Cytidine + Phosphate in the cytosol. Cytidine-5'-Monophosphate Phosphohydrolase (EC 3.1.3.5, 3.1.3.91), encoded by pbut:DTO10_09525 or pdh:B9T62_01610 or lmr:LMR479A_0138 or bih:BIP78_1623.
- ATP + UDP <-> ADP + UTP in the cytosol. ATP:UDP phosphotransferase (EC 2.7.4.6), encoded by lmo:lmo1929.
- H2O + ATP + L-Glutamine + UTP -> ADP + Phosphate + L-Glutamate + CTP + 2 H+ in the cytosol. CTP synthase (EC 6.3.4.2), encoded by hhm:BN341_18130 or lmo:lmo2559.
- ATP + CDP <-> ADP + CTP in the cytosol. ATP:CDP phosphotransferase (EC 2.7.4.6), encoded by lmo:lmo1929.
- ATP + NH3 + UTP -> ADP + Phosphate + CTP + 2 H+ in the cytosol. Utp:Ammonia Ligase (Adp-Forming) (EC 6.3.4.2), encoded by hhm:BN341_18130 or lmo:lmo2559.
- 2'-Deoxy-5-hydroxymethylcytidine-5'-diphosphate + ATP <-> 2'-Deoxy-5-hydroxymethylcytidine-5'-triphosphate + ADP in the cytosol. Atp:2'-Deoxy-5-Hydroxymethylcytidine-5'-Diphosphate Phosphotransferase (EC 2.7.4.6), encoded by lmo:lmo1929.
- H2O + 2 ATP + L-Glutamine + H2CO3 -> 2 ADP + Phosphate + L-Glutamate + 2 H+ + Carbamoylphosphate in the cytosol. CARBPSYN-RXN (EC 6.3.5.5), encoded by lmo:lmo1835 or haxi:HAALTHF_04080n or lmo:lmo1836.
- L-Aspartate + Carbamoylphosphate -> N-Carbamoyl-L-aspartate + Phosphate + H+ in the cytosol. ASPCARBTRANS-RXN (EC 2.1.3.2), encoded by lmn:LM5578_2040 or smag:AN936_04810.
- H+ + N-Carbamoyl-L-aspartate <-> H2O + S-Dihydroorotate in the cytosol. Dihydroorotase (EC 3.5.2.3), encoded by lmn:LM5578_2039.
- S-Dihydroorotate + NAD <-> Orotate + NADH + H+ in the cytosol. (S)-Dihydroorotate:Nad+ Oxidoreductase (EC 1.3.1.14, 1.3.3.2), encoded by tha:TAM4_1200 or tsu:Tresu_2513 or lmo:lmo1833.
- PPi + H+ + Orotidylic acid <-> PRPP + Orotate in the cytosol. OPRT (EC 2.4.2.10), encoded by lmn:LM5578_2033.
- Orotidylic acid + H+ -> CO2 + UMP in the cytosol. ODCase (EC 4.1.1.23), encoded by lmo:lmo1832.
- Hydracrylic acid + NADP <-> 3-Oxopropanoate + NADPH + H+ in the cytosol. 3-Hydroxypropionate:Nadp+ Oxidoreductase (EC 1.1.1.-, 1.1.1.298), encoded by lok:Loa_02425 or kpd:CW740_11320.
- ATP + CMP + H+ <-> ADP + CDP in the cytosol. Cytidylate Kinase (EC 2.7.4.14, 2.7.4.25), encoded by lmo:lmo1939.